E. coli wt5h (JBEI/jqmm): Membrane Lipid Metabolism
Organism: Escherichia coli str. K-12 substr. MG1655
25 reactions and 27 genes.

- ATP + 7 Coenzyme A + 6 Flavin adenine dinucleotide oxidized + 6 H2O + 6 Nicotinamide adenine dinucleotide + tetradecanoate n C140 => 7 Acetyl CoA + AMP + 6 Flavin adenine dinucleotide reduced + 6 H + 6 Nicotinamide adenine dinucleotide reduced + Diphosphate in the cytosol. Fatty acid oxidation (tetradecanoate), encoded by fadA [b3845] and fadB [b3846] and fadD [b1805] and fadE [b0221].
- 2 Acetyl CoA <=> Acetoacetyl CoA + Coenzyme A in the cytosol. Acetyl-CoA C-acetyltransferase (EC 2.3.1.9), encoded by atoB [b2224].
- Acetyl CoA + ATP + Bicarbonate <=> ADP + H + Malonyl CoA + Phosphate in the cytosol. ACCOACr, encoded by accA [b0185] and accD [b2316] and accB [b3255] and accC [b3256].
- acyl carrier protein + Malonyl CoA <=> Coenzyme A + Malonyl acyl carrier protein in the cytosol. Malonyl-CoA-ACP transacylase (EC 2.3.1.-, 2.3.1.0, 2.3.1.39), encoded by fabD [b1092].
- Acetoacetyl ACP + 14 H + 4 Malonyl acyl carrier protein + 10 Nicotinamide adenine dinucleotide phosphate reduced => 4 acyl carrier protein + 4 CO2 + Dodecanoyl ACP n C120ACP + 5 H2O + 10 Nicotinamide adenine dinucleotide phosphate in the cytosol. Fatty acid biosynthesis (n-C12:0), encoded by (fabA [b0954] and fabB [b2323] and fabG [b1093] and fabI [b1288]) or (fabB [b2323] and fabG [b1093] and fabI [b1288] and fabZ [b0180]) or (fabF [b1095] and fabG [b1093] and fabI [b1288] and fabZ [b0180]) or (fabA [b0954] and fabF [b1095] and fabG [b1093] and fabI [b1288]).
- acyl carrier protein + Acetyl CoA <=> Acetyl ACP + Coenzyme A in the cytosol. Acetyl-CoA ACP transacylase (EC 2.3.1.-, 2.3.1.179, 2.3.1.180), encoded by fabH [b1091].
- Acetyl ACP + H + Malonyl acyl carrier protein => acyl carrier protein + Acetoacetyl ACP + CO2 in the cytosol. Beta-ketoacyl-ACP synthase (EC 2.3.1.-, 2.3.1.179, 2.3.1.180), encoded by fabB [b2323] or fabF [b1095].
- Acetoacetyl ACP + 17 H + 5 Malonyl acyl carrier protein + 12 Nicotinamide adenine dinucleotide phosphate reduced => 5 acyl carrier protein + 5 CO2 + 6 H2O + Myristoyl ACP n C140ACP + 12 Nicotinamide adenine dinucleotide phosphate in the cytosol. Fatty acid biosynthesis (n-C14:0), encoded by (fabA [b0954] and fabB [b2323] and fabG [b1093] and fabI [b1288]) or (fabB [b2323] and fabG [b1093] and fabI [b1288] and fabZ [b0180]) or (fabF [b1095] and fabG [b1093] and fabI [b1288] and fabZ [b0180]) or (fabA [b0954] and fabF [b1095] and fabG [b1093] and fabI [b1288]).
- Glycerol 3 phosphate + 0.14 cis hexadec 9 enoyl acyl carrier protein n C161 + 0.04 Myristoyl ACP n C140ACP + cis octadec 11 enoyl acyl carrier protein n C181 + 0.72 Palmitoyl ACP n C160ACP + 0.1 cis tetradec 7 enoyl acyl carrier protein n C141 => 2 acyl carrier protein + 0.02 phosphatidate Ecoli in the cytosol. Phosphatidic acid synthase (Ecoli), encoded by plsB [b4041] and plsC [b3018].
- CTP + H + 0.02 phosphatidate Ecoli <=> 0.02 CDPdiacylglycerol E coli + Diphosphate in the cytosol. CDP-Diacylglycerol synthetase (Ecoli), encoded by cdsA [b0175].
- 0.02 CDPdiacylglycerol E coli + H2O => CMP + 2 H + 0.02 phosphatidate Ecoli in the cytosol. CDP-Diacylglycerol pyrophostatase (Ecoli), encoded by cdh [b3918].
- 0.02 CDPdiacylglycerol E coli + Glycerol 3 phosphate <=> CMP + H + 0.02 Phosphatidylglycerophosphate Ecoli in the cytosol. Phosphatidylglycerol synthase (Ecoli), encoded by pgsA [b1912].
- H2O + 0.02 Phosphatidylglycerophosphate Ecoli => 0.02 Phosphatidylglycerol Ecoli + Phosphate in the cytosol. Phosphatidylglycerol phosphate phosphatase (Ecoli) (EC 3.1.3.27), encoded by pgpA [b0418] or pgpB [b1278].
- 0.04 Phosphatidylglycerol Ecoli <=> 0.02 Cardiolipin Ecoli + Glycerol in the cytosol. Cardiolipin Synthase (E.coli), encoded by clsA [b1249].
- 0.02 CDPdiacylglycerol E coli + L Serine <=> CMP + H + 0.02 phosphatidylserine Ecoli in the cytosol. Phosphatidylserine syntase (Ecoli), encoded by pssA [b2585].
- H + 0.02 phosphatidylserine Ecoli => CO2 + 0.02 Phosphatidylethanolamine ecoli in the cytosol. Phosphatidylserine decarboxylase (Ecoli) (EC 4.1.1.65), encoded by psd [b4160].
- Acetoacetyl ACP + 16 H + 5 Malonyl acyl carrier protein + 11 Nicotinamide adenine dinucleotide phosphate reduced => 5 acyl carrier protein + 5 CO2 + 6 H2O + 11 Nicotinamide adenine dinucleotide phosphate + cis tetradec 7 enoyl acyl carrier protein n C141 in the cytosol. Fatty acid biosynthesis (n-C14:1), encoded by fabA [b0954] and fabB [b2323] and fabG [b1093] and fabI [b1288] and fabZ [b0180].
- Acetoacetyl ACP + 20 H + 6 Malonyl acyl carrier protein + 14 Nicotinamide adenine dinucleotide phosphate reduced => 6 acyl carrier protein + 6 CO2 + 7 H2O + 14 Nicotinamide adenine dinucleotide phosphate + Palmitoyl ACP n C160ACP in the cytosol. Fatty acid biosynthesis (n-C16:0), encoded by (fabA [b0954] and fabB [b2323] and fabG [b1093] and fabI [b1288]) or (fabB [b2323] and fabG [b1093] and fabI [b1288] and fabZ [b0180]) or (fabF [b1095] and fabG [b1093] and fabI [b1288] and fabZ [b0180]) or (fabA [b0954] and fabF [b1095] and fabG [b1093] and fabI [b1288]).
- Acetoacetyl ACP + 19 H + 6 Malonyl acyl carrier protein + 13 Nicotinamide adenine dinucleotide phosphate reduced => 6 acyl carrier protein + 6 CO2 + 7 H2O + cis hexadec 9 enoyl acyl carrier protein n C161 + 13 Nicotinamide adenine dinucleotide phosphate in the cytosol. Fatty acid biosynthesis (n-C16:1), encoded by fabA [b0954] and fabB [b2323] and fabG [b1093] and fabI [b1288] and fabZ [b0180].
- Acetoacetyl ACP + 22 H + 7 Malonyl acyl carrier protein + 15 Nicotinamide adenine dinucleotide phosphate reduced => 7 acyl carrier protein + 7 CO2 + 8 H2O + 15 Nicotinamide adenine dinucleotide phosphate + cis octadec 11 enoyl acyl carrier protein n C181 in the cytosol. Fatty acid biosynthesis (n-C18:1), encoded by fabA [b0954] and fabB [b2323] and fabF [b1095] and fabG [b1093] and fabI [b1288] and fabZ [b0180].
- Dodecanoyl ACP n C120ACP + 2 H + Malonyl acyl carrier protein + Nicotinamide adenine dinucleotide phosphate reduced => R 3 Hydroxytetradecanoyl acyl carrier protein + acyl carrier protein + CO2 + Nicotinamide adenine dinucleotide phosphate in the cytosol. 3-hydroxy-myristoyl-ACP synthesis, encoded by (fabB [b2323] and fabG [b1093]) or (fabF [b1095] and fabG [b1093]).
- Acetyl CoA + H + Malonyl acyl carrier protein => Acetoacetyl ACP + CO2 + Coenzyme A in the cytosol. Beta-ketoacyl-ACP synthase (2) (EC 2.3.1.180), encoded by fabH [b1091].
- H + Malonyl acyl carrier protein => Acetyl ACP + CO2 in the cytosol. Malonyl-ACP decarboxylase (EC 2.3.1, 4.1.1.87), encoded by fabB [b2323].
- ATP + 8 Coenzyme A + 7 Flavin adenine dinucleotide oxidized + 7 H2O + Hexadecanoate n C160 + 7 Nicotinamide adenine dinucleotide => 8 Acetyl CoA + AMP + 7 Flavin adenine dinucleotide reduced + 7 H + 7 Nicotinamide adenine dinucleotide reduced + Diphosphate in the cytosol. Fatty acid oxidation (n-C16:0), encoded by fadA [b3845] and fadB [b3846] and fadD [b1805] and fadE [b0221].
- ATP + 9 Coenzyme A + 8 Flavin adenine dinucleotide oxidized + 8 H2O + 8 Nicotinamide adenine dinucleotide + octadecanoate n C180 => 9 Acetyl CoA + AMP + 8 Flavin adenine dinucleotide reduced + 8 H + 8 Nicotinamide adenine dinucleotide reduced + Diphosphate in the cytosol. Fatty acid oxidation (octadecanoate), encoded by fadA [b3845] and fadB [b3846] and fadD [b1805] and fadE [b0221].